Transport reactions in Homo sapiens (part 17 of 25)
Subsystem of ecModel_batch (SysBioChalmers/EnzymeConstrained_humanModels), a genome-scale metabolic model of Homo sapiens. It holds 5659 reactions and 572 genes.

- 4.6296e-05 prot_P05413 [extracellular] + pmet_HMR_0352 [extracellular] → stearidonic acid [cytosol]. (No2), encoded by FABP3.
- 4.6296e-05 prot_Q6PCB7 [extracellular] + pmet_HMR_0352 [extracellular] → stearidonic acid [cytosol]. (No3), encoded by SLC27A1.
- 4.6296e-05 prot_P16671 [extracellular] + pmet_HMR_0352 [extracellular] → stearidonic acid [cytosol]. (No4), encoded by CD36.
- 4.6296e-05 prot_Q5K4L6 [extracellular] + pmet_HMR_0352 [extracellular] → stearidonic acid [cytosol]. (No5), encoded by SLC27A3.
- 4.6296e-05 prot_P12104 [extracellular] + pmet_HMR_0352 [extracellular] → stearidonic acid [cytosol]. (No6), encoded by FABP2.
- 4.6296e-05 prot_P07148 [extracellular] + pmet_HMR_0352 [extracellular] → stearidonic acid [cytosol]. (No7), encoded by FABP1.
- 4.6296e-05 prot_O15540 [extracellular] + pmet_HMR_0352 [extracellular] → stearidonic acid [cytosol]. (No8), encoded by FABP7.
- 4.6296e-05 prot_Q01469 [extracellular] + pmet_HMR_0352 [extracellular] → stearidonic acid [cytosol]. (No9), encoded by FABP5.
- 4.6296e-05 prot_Q6P1M0 [extracellular] + pmet_HMR_0352 [extracellular] → stearidonic acid [cytosol]. (No10), encoded by SLC27A4.
- 4.6296e-05 prot_P51161 [extracellular] + pmet_HMR_0352 [extracellular] → stearidonic acid [cytosol]. (No11), encoded by FABP6.
- 4.6296e-05 prot_P15090 [extracellular] + pmet_HMR_0352 [extracellular] → stearidonic acid [cytosol]. (No12), encoded by FABP4.
- 4.6296e-05 prot_A6NFH5 [extracellular] + pmet_HMR_0352 [extracellular] → stearidonic acid [cytosol]. (No13), encoded by FABP12.
- 4.6296e-05 prot_Q0Z7S8 [extracellular] + pmet_HMR_0352 [extracellular] → stearidonic acid [cytosol]. (No14), encoded by FABP9.
- ATP [cytosol] + H2O [cytosol] + omega-3-arachidonic acid [cytosol] → ADP [cytosol] + omega-3-arachidonic acid [extracellular] + Pi [cytosol]. HMR 0359, encoded by ABCA1.
- omega-3-arachidonic acid → pmet_HMR_0356 in the extracellular. (arm), encoded by SLC27A6 or FABP3 or SLC27A1 or CD36 or SLC27A3 or FABP2 or FABP1 or FABP7 or FABP5 or SLC27A4 or FABP6 or FABP4 or FABP12 or FABP9.
- 4.6296e-05 prot_Q9Y2P4 [extracellular] + pmet_HMR_0356 [extracellular] → omega-3-arachidonic acid [cytosol]. (No1), encoded by SLC27A6.
- 4.6296e-05 prot_P05413 [extracellular] + pmet_HMR_0356 [extracellular] → omega-3-arachidonic acid [cytosol]. (No2), encoded by FABP3.
- 4.6296e-05 prot_Q6PCB7 [extracellular] + pmet_HMR_0356 [extracellular] → omega-3-arachidonic acid [cytosol]. (No3), encoded by SLC27A1.
- 4.6296e-05 prot_P16671 [extracellular] + pmet_HMR_0356 [extracellular] → omega-3-arachidonic acid [cytosol]. (No4), encoded by CD36.
- 4.6296e-05 prot_Q5K4L6 [extracellular] + pmet_HMR_0356 [extracellular] → omega-3-arachidonic acid [cytosol]. (No5), encoded by SLC27A3.
- 4.6296e-05 prot_P12104 [extracellular] + pmet_HMR_0356 [extracellular] → omega-3-arachidonic acid [cytosol]. (No6), encoded by FABP2.
- 4.6296e-05 prot_P07148 [extracellular] + pmet_HMR_0356 [extracellular] → omega-3-arachidonic acid [cytosol]. (No7), encoded by FABP1.
- 4.6296e-05 prot_O15540 [extracellular] + pmet_HMR_0356 [extracellular] → omega-3-arachidonic acid [cytosol]. (No8), encoded by FABP7.
- 4.6296e-05 prot_Q01469 [extracellular] + pmet_HMR_0356 [extracellular] → omega-3-arachidonic acid [cytosol]. (No9), encoded by FABP5.
- 4.6296e-05 prot_Q6P1M0 [extracellular] + pmet_HMR_0356 [extracellular] → omega-3-arachidonic acid [cytosol]. (No10), encoded by SLC27A4.
- 4.6296e-05 prot_P51161 [extracellular] + pmet_HMR_0356 [extracellular] → omega-3-arachidonic acid [cytosol]. (No11), encoded by FABP6.
- 4.6296e-05 prot_P15090 [extracellular] + pmet_HMR_0356 [extracellular] → omega-3-arachidonic acid [cytosol]. (No12), encoded by FABP4.
- 4.6296e-05 prot_A6NFH5 [extracellular] + pmet_HMR_0356 [extracellular] → omega-3-arachidonic acid [cytosol]. (No13), encoded by FABP12.
- 4.6296e-05 prot_Q0Z7S8 [extracellular] + pmet_HMR_0356 [extracellular] → omega-3-arachidonic acid [cytosol]. (No14), encoded by FABP9.
- glycerol [cytosol] → glycerol [extracellular]. HMR_0444, encoded by AQP7 or AQP3 or AQP7B.
- glycerol [extracellular] + H2O [extracellular] → glycerol [cytosol] + H2O [cytosol]. Water And Glycerol Transport by Aqp, encoded by AQP9 or AQP10 or AQP7 or AQP3.
- glycerol [cytosol] → glycerol [mitochondria]. HMR_0446, no gene assigned.
- glycerol [mitochondria] → glycerol [cytosol]. (reversible), no gene assigned.
- glycerol [cytosol] + H2O [cytosol] → glycerol [extracellular] + H2O [extracellular]. Water And Glycerol Transport by Aqp (reversible), encoded by AQP9 or AQP10 or AQP7 or AQP3.
- glycerol [extracellular] → glycerol [cytosol]. (reversible), encoded by AQP7 or AQP3 or AQP7B.
- glucosylceramide pool [cytosol] → glucosylceramide pool [extracellular]. HMR 0770, encoded by GLTP.
- glucosylceramide pool [extracellular] → glucosylceramide pool [cytosol]. (reversible), encoded by GLTP.
- glucosylceramide pool [cytosol] → glucosylceramide pool [Golgi apparatus]. HMR_8146, encoded by CERT1.
- glucosylceramide pool [Golgi apparatus] → glucosylceramide pool [cytosol]. (reversible), encoded by CERT1.
- glucosylceramide pool [cytosol] → glucosylceramide pool [endoplasmic reticulum]. HMR_0768, encoded by CERT1.
- leukotriene E4 [cytosol] → leukotriene E4 [extracellular]. HMR_1086, encoded by SLC22A10.
- leukotriene E4 [extracellular] → leukotriene E4 [cytosol]. (reversible), encoded by SLC22A10.
- leukotriene E4 [cytosol] → leukotriene E4 [peroxisome]. HMR_1286, no gene assigned.
- O2- [cytosol] → O2- [extracellular]. HMR_3959, no gene assigned.
- O2- [extracellular] → O2- [cytosol]. (reversible), no gene assigned.
- O2- [cytosol] → O2- [peroxisome]. HMR_8414, no gene assigned.
- O2- [peroxisome] → O2- [cytosol]. (reversible), no gene assigned.
- O2- [cytosol] → O2- [nucleus]. HMR_8412, no gene assigned.
- O2- [nucleus] → O2- [cytosol]. (reversible), no gene assigned.
- fructose [cytosol] → fructose [extracellular]. HMR_4321, encoded by SLC2A9 or SLC2A11 or SLC2A8 or SLC2A5 or SLC2A2 or SLC2A7.
- fructose [extracellular] + Na+ [extracellular] → fructose [cytosol] + Na+ [cytosol]. HMR_8872, encoded by SLC5A9.
- fructose [extracellular] → fructose [cytosol]. (reversible), encoded by SLC2A9 or SLC2A11 or SLC2A8 or SLC2A5 or SLC2A2 or SLC2A7.
- adenosine [extracellular] + Na+ [extracellular] → adenosine [cytosol] + Na+ [cytosol]. HMR_4845, encoded by SLC28A2 or SLC28A1 or SLC28A3.
- adenosine [cytosol] → adenosine [extracellular]. HMR_5032, encoded by SLC29A1 or SLC29A4 or SLC29A2.
- adenosine [extracellular] + 2 Na+ [extracellular] → adenosine [cytosol] + 2 Na+ [cytosol]. HMR_6355, encoded by SLC28A3.
- adenosine [cytosol] → adenosine [mitochondria]. HMR_5031, encoded by SLC29A1.
- adenosine [mitochondria] → adenosine [cytosol]. (reversible), encoded by SLC29A1.
- adenosine [cytosol] → adenosine [lysosome]. HMR_7714, encoded by SLC29A3.
- adenosine [lysosome] → adenosine [cytosol]. (reversible), encoded by SLC29A3.
- adenosine [cytosol] + H+ [cytosol] → adenosine [extracellular] + H+ [extracellular]. Adenosine Transport Cnt3 (reversible), encoded by SLC29A4 or SLC28A3.
- adenosine [extracellular] + H+ [extracellular] → adenosine [cytosol] + H+ [cytosol]. Adenosine Transport Cnt3, encoded by SLC29A4 or SLC28A3.
- adenosine [cytosol] + inosine [extracellular] + 6.6138e-11 prot_P49327 [extracellular] → adenosine [extracellular] + inosine [cytosol]. (No1), encoded by FASN.
- adenosine [extracellular] → adenosine [cytosol]. (reversible), encoded by SLC29A1 or SLC29A4 or SLC29A2.
- adenosine [extracellular] + inosine [cytosol] + 6.6138e-11 prot_P49327 [extracellular] → adenosine [cytosol] + inosine [extracellular]. (reversible) (No1), encoded by FASN.
- inosine [extracellular] + Na+ [extracellular] → inosine [cytosol] + Na+ [cytosol]. HMR_6353, encoded by SLC28A2 or SLC28A3.
- inosine [cytosol] → inosine [extracellular]. HMR_5042, encoded by SLC29A1 or SLC29A2.
- inosine [extracellular] + 2 Na+ [extracellular] → inosine [cytosol] + 2 Na+ [cytosol]. HMR_6357, encoded by SLC28A3.
- H+ [cytosol] + inosine [cytosol] → H+ [extracellular] + inosine [extracellular]. Inosine Transport in via Proton Symport, Reversible (reversible), encoded by SLC28A3.
- H+ [extracellular] + inosine [extracellular] → H+ [cytosol] + inosine [cytosol]. Inosine Transport in via Proton Symport, Reversible, encoded by SLC28A3.
- inosine [extracellular] → inosine [cytosol]. (reversible), encoded by SLC29A1 or SLC29A2.
- adenine [cytosol] → adenine [extracellular]. HMR_4847, encoded by SLC29A2.
- adenine [extracellular] → adenine [cytosol]. (reversible), encoded by SLC29A2.
- hypoxanthine [cytosol] → hypoxanthine [extracellular]. HMR_4848, encoded by SLC29A2.
- hypoxanthine [extracellular] → hypoxanthine [cytosol]. (reversible), encoded by SLC29A2.
- hypoxanthine [cytosol] → hypoxanthine [peroxisome]. HMR_8754, no gene assigned.
- galactose [cytosol] → galactose [extracellular]. HMR_4858, encoded by SLC2A3 or SLC2A1 or SLC2A8 or SLC2A2 or SLC2A10.
- galactose [extracellular] + Na+ [extracellular] → galactose [cytosol] + Na+ [cytosol]. HMR_8876, encoded by SLC5A9.
- galactose [cytosol] + 2 H+ [cytosol] → galactose [extracellular] + 2 H+ [extracellular]. D-Galactose Transport via Proton Symport (reversible) (EC 2.4.1.92), encoded by SLC5A1.
- galactose [extracellular] + 2 Na+ [extracellular] → galactose [cytosol] + 2 Na+ [cytosol]. HMR_8877, encoded by SLC5A1.
- ATP [cytosol] + galactose [extracellular] + H2O [cytosol] + 2 Na+ [extracellular] → ADP [cytosol] + galactose [cytosol] + H+ [cytosol] + 2 Na+ [cytosol] + Pi [cytosol]. Transport of D-Galactose from Extracellular Space to Cytosol of Mucosal Cells in Small Intestine, encoded by SLC5A1.
- galactose [extracellular] + 2 H+ [extracellular] → galactose [cytosol] + 2 H+ [cytosol]. D-Galactose Transport via Proton Symport (EC 2.4.1.92), encoded by SLC5A1.
- galactose [extracellular] → galactose [cytosol]. (reversible), encoded by SLC2A3 or SLC2A1 or SLC2A8 or SLC2A2 or SLC2A10.
- inositol [cytosol] → inositol [extracellular]. HMR_4861, encoded by SLC2A13.
- inositol [extracellular] + Na+ [extracellular] → inositol [cytosol] + Na+ [cytosol]. HMR_8911, encoded by SLC5A3.
- inositol [cytosol] → inositol [endoplasmic reticulum]. HMR_4860, no gene assigned.
- inositol [extracellular] + 2 Na+ [extracellular] → inositol [cytosol] + 2 Na+ [cytosol]. HMR_8912, encoded by SLC5A11 or SLC5A3.
- H+ [extracellular] + inositol [extracellular] → H+ [cytosol] + inositol [cytosol]. HMR_9611, encoded by SLC2A13.
- inositol [extracellular] → inositol [cytosol]. (reversible), encoded by SLC2A13.
- uracil [cytosol] → uracil [extracellular]. HMR_4882, encoded by SLC29A2.
- uracil [extracellular] → uracil [cytosol]. (reversible), encoded by SLC29A2.
- UTP [cytosol] → UTP [extracellular]. HMR_4947, no gene assigned.
- UTP [extracellular] → UTP [cytosol]. (reversible), no gene assigned.
- UTP → pmet_HMR_7796 in the cytosol. (arm), encoded by NUP160 or NUP133 or NUP37 or NUP50 or NUP188 or NUP93 or NUP88 or NUP98 or NUP107 or NUP155 or NUP43 or NUP153 or NUP85 or NUP214 or NUP210 or NUP42 or NUP54 or NUP58 or NUP210L or RANBP2 or NUP205 or NUP35 or NUP62CL or NUP62 or LENG9.
- pmet_HMR_7796 [cytosol] + 7.0146e-10 prot_Q12769 [extracellular] → UTP [nucleus]. (No1), encoded by NUP160.
- UTP → pmet_HMR_7796_REV in the nucleus. (reversible) (arm), encoded by NUP160 or NUP133 or NUP37 or NUP50 or NUP188 or NUP93 or NUP88 or NUP98 or NUP107 or NUP155 or NUP43 or NUP153 or NUP85 or NUP214 or NUP210 or NUP42 or NUP54 or NUP58 or NUP210L or RANBP2 or NUP205 or NUP35 or NUP62CL or NUP62 or LENG9.
- 7.0146e-10 prot_Q12769 [extracellular] + pmet_HMR_7796_REV [nucleus] → UTP [cytosol]. (reversible) (No1), encoded by NUP160.
- 7.0146e-10 prot_Q8WUM0 [extracellular] + pmet_HMR_7796_REV [nucleus] → UTP [cytosol]. (reversible) (No2), encoded by NUP133.
- 7.0146e-10 prot_Q8NFH4 [extracellular] + pmet_HMR_7796_REV [nucleus] → UTP [cytosol]. (reversible) (No3), encoded by NUP37.
- 7.0146e-10 prot_Q9UKX7 [extracellular] + pmet_HMR_7796_REV [nucleus] → UTP [cytosol]. (reversible) (No4), encoded by NUP50.
- 7.0146e-10 prot_Q5SRE5 [extracellular] + pmet_HMR_7796_REV [nucleus] → UTP [cytosol]. (reversible) (No5), encoded by NUP188.
- 7.0146e-10 prot_Q8N1F7 [extracellular] + pmet_HMR_7796_REV [nucleus] → UTP [cytosol]. (reversible) (No6), encoded by NUP93.
- 7.0146e-10 prot_Q99567 [extracellular] + pmet_HMR_7796_REV [nucleus] → UTP [cytosol]. (reversible) (No7), encoded by NUP88.
- 7.0146e-10 prot_P52948 [extracellular] + pmet_HMR_7796_REV [nucleus] → UTP [cytosol]. (reversible) (No8), encoded by NUP98.
- 7.0146e-10 prot_P57740 [extracellular] + pmet_HMR_7796_REV [nucleus] → UTP [cytosol]. (reversible) (No9), encoded by NUP107.
- 7.0146e-10 prot_O75694 [extracellular] + pmet_HMR_7796_REV [nucleus] → UTP [cytosol]. (reversible) (No10), encoded by NUP155.
- 7.0146e-10 prot_Q8NFH3 [extracellular] + pmet_HMR_7796_REV [nucleus] → UTP [cytosol]. (reversible) (No11), encoded by NUP43.
- 7.0146e-10 prot_P49790 [extracellular] + pmet_HMR_7796_REV [nucleus] → UTP [cytosol]. (reversible) (No12), encoded by NUP153.
- 7.0146e-10 prot_Q9BW27 [extracellular] + pmet_HMR_7796_REV [nucleus] → UTP [cytosol]. (reversible) (No13), encoded by NUP85.
- 7.0146e-10 prot_P35658 [extracellular] + pmet_HMR_7796_REV [nucleus] → UTP [cytosol]. (reversible) (No14), encoded by NUP214.
- 7.0146e-10 prot_Q8TEM1 [extracellular] + pmet_HMR_7796_REV [nucleus] → UTP [cytosol]. (reversible) (No15), encoded by NUP210.
- 7.0146e-10 prot_O15504 [extracellular] + pmet_HMR_7796_REV [nucleus] → UTP [cytosol]. (reversible) (No16), encoded by NUP42.
- 7.0146e-10 prot_Q7Z3B4 [extracellular] + pmet_HMR_7796_REV [nucleus] → UTP [cytosol]. (reversible) (No17), encoded by NUP54.
- 7.0146e-10 prot_Q9BVL2 [extracellular] + pmet_HMR_7796_REV [nucleus] → UTP [cytosol]. (reversible) (No18), encoded by NUP58.
- 7.0146e-10 prot_Q5VU65 [extracellular] + pmet_HMR_7796_REV [nucleus] → UTP [cytosol]. (reversible) (No19), encoded by NUP210L.
- 1.4245e-05 prot_P49792 [extracellular] + pmet_HMR_7796_REV [nucleus] → UTP [cytosol]. (reversible) (No20), encoded by RANBP2.
- 7.0146e-10 prot_Q92621 [extracellular] + pmet_HMR_7796_REV [nucleus] → UTP [cytosol]. (reversible) (No21), encoded by NUP205.
- 7.0146e-10 prot_Q8NFH5 [extracellular] + pmet_HMR_7796_REV [nucleus] → UTP [cytosol]. (reversible) (No22), encoded by NUP35.
- 7.0146e-10 prot_Q9H1M0 [extracellular] + pmet_HMR_7796_REV [nucleus] → UTP [cytosol]. (reversible) (No23), encoded by NUP62CL.
- 7.0146e-10 prot_P37198 [extracellular] + pmet_HMR_7796_REV [nucleus] → UTP [cytosol]. (reversible) (No24), encoded by NUP62.
- pmet_HMR_7796 [cytosol] + 7.0146e-10 prot_Q8WUM0 [extracellular] → UTP [nucleus]. (No2), encoded by NUP133.
- pmet_HMR_7796 [cytosol] + 7.0146e-10 prot_Q8NFH4 [extracellular] → UTP [nucleus]. (No3), encoded by NUP37.
- pmet_HMR_7796 [cytosol] + 7.0146e-10 prot_Q9UKX7 [extracellular] → UTP [nucleus]. (No4), encoded by NUP50.
- pmet_HMR_7796 [cytosol] + 7.0146e-10 prot_Q5SRE5 [extracellular] → UTP [nucleus]. (No5), encoded by NUP188.
- pmet_HMR_7796 [cytosol] + 7.0146e-10 prot_Q8N1F7 [extracellular] → UTP [nucleus]. (No6), encoded by NUP93.
- pmet_HMR_7796 [cytosol] + 7.0146e-10 prot_Q99567 [extracellular] → UTP [nucleus]. (No7), encoded by NUP88.
- pmet_HMR_7796 [cytosol] + 7.0146e-10 prot_P52948 [extracellular] → UTP [nucleus]. (No8), encoded by NUP98.
- pmet_HMR_7796 [cytosol] + 7.0146e-10 prot_P57740 [extracellular] → UTP [nucleus]. (No9), encoded by NUP107.
- pmet_HMR_7796 [cytosol] + 7.0146e-10 prot_O75694 [extracellular] → UTP [nucleus]. (No10), encoded by NUP155.
- pmet_HMR_7796 [cytosol] + 7.0146e-10 prot_Q8NFH3 [extracellular] → UTP [nucleus]. (No11), encoded by NUP43.
- pmet_HMR_7796 [cytosol] + 7.0146e-10 prot_P49790 [extracellular] → UTP [nucleus]. (No12), encoded by NUP153.
- pmet_HMR_7796 [cytosol] + 7.0146e-10 prot_Q9BW27 [extracellular] → UTP [nucleus]. (No13), encoded by NUP85.
- pmet_HMR_7796 [cytosol] + 7.0146e-10 prot_P35658 [extracellular] → UTP [nucleus]. (No14), encoded by NUP214.
- pmet_HMR_7796 [cytosol] + 7.0146e-10 prot_Q8TEM1 [extracellular] → UTP [nucleus]. (No15), encoded by NUP210.
- pmet_HMR_7796 [cytosol] + 7.0146e-10 prot_O15504 [extracellular] → UTP [nucleus]. (No16), encoded by NUP42.
- pmet_HMR_7796 [cytosol] + 7.0146e-10 prot_Q7Z3B4 [extracellular] → UTP [nucleus]. (No17), encoded by NUP54.
- pmet_HMR_7796 [cytosol] + 7.0146e-10 prot_Q9BVL2 [extracellular] → UTP [nucleus]. (No18), encoded by NUP58.
- pmet_HMR_7796 [cytosol] + 7.0146e-10 prot_Q5VU65 [extracellular] → UTP [nucleus]. (No19), encoded by NUP210L.
- pmet_HMR_7796 [cytosol] + 1.4245e-05 prot_P49792 [extracellular] → UTP [nucleus]. (No20), encoded by RANBP2.
- pmet_HMR_7796 [cytosol] + 7.0146e-10 prot_Q92621 [extracellular] → UTP [nucleus]. (No21), encoded by NUP205.
- pmet_HMR_7796 [cytosol] + 7.0146e-10 prot_Q8NFH5 [extracellular] → UTP [nucleus]. (No22), encoded by NUP35.
- pmet_HMR_7796 [cytosol] + 7.0146e-10 prot_Q9H1M0 [extracellular] → UTP [nucleus]. (No23), encoded by NUP62CL.
- pmet_HMR_7796 [cytosol] + 7.0146e-10 prot_P37198 [extracellular] → UTP [nucleus]. (No24), encoded by NUP62.
- urea [cytosol] → urea [extracellular]. HMR_4949, encoded by AQP9 or SLC14A2 or SLC14A1.
- urea [extracellular] → urea [cytosol]. (reversible), encoded by AQP9 or SLC14A2 or SLC14A1.
- H2O [cytosol] + urea [cytosol] → H2O [extracellular] + urea [extracellular]. HMR_8861, encoded by SLC14A2 or SLC14A1.
- H2O [extracellular] + urea [extracellular] → H2O [cytosol] + urea [cytosol]. (reversible), encoded by SLC14A2 or SLC14A1.
- urea [cytosol] → urea [mitochondria]. HMR_4951, encoded by AQP9.
- urea [mitochondria] → urea [cytosol]. (reversible), encoded by AQP9.
- mannose [cytosol] → mannose [extracellular]. HMR_4973, encoded by SLC2A3 or SLC2A1 or SLC2A2.
- mannose [extracellular] + Na+ [extracellular] → mannose [cytosol] + Na+ [cytosol]. HMR_4975, encoded by SLC5A9.
- mannose [extracellular] → mannose [cytosol]. (reversible), encoded by SLC2A3 or SLC2A1 or SLC2A2.
- thymine [cytosol] → thymine [extracellular]. HMR_4980, encoded by SLC29A2.
- thymine [extracellular] → thymine [cytosol]. (reversible), encoded by SLC29A2.
- thymine [cytosol] → thymine [mitochondria]. HMR_4979, no gene assigned.
- Na+ [extracellular] + thymidine [extracellular] → Na+ [cytosol] + thymidine [cytosol]. HMR_4983, encoded by SLC28A1.
- thymidine [cytosol] → thymidine [extracellular]. HMR_5034, encoded by SLC29A1 or SLC29A2.
- 2 Na+ [extracellular] + thymidine [extracellular] → 2 Na+ [cytosol] + thymidine [cytosol]. HMR_6356, encoded by SLC28A3.
- thymidine [cytosol] → thymidine [mitochondria]. HMR_5033, encoded by SLC29A1.
- thymidine [mitochondria] → thymidine [cytosol]. (reversible), encoded by SLC29A1.
- thymidine [cytosol] → thymidine [lysosome]. HMR_7726, encoded by SLC29A3.
- thymidine [lysosome] → thymidine [cytosol]. (reversible), encoded by SLC29A3.
- H+ [cytosol] + thymidine [cytosol] → H+ [extracellular] + thymidine [extracellular]. Thymidine Transport in via Proton Symport Reversible (reversible), encoded by SLC28A3.
- H+ [extracellular] + thymidine [extracellular] → H+ [cytosol] + thymidine [cytosol]. Thymidine Transport in via Proton Symport Reversible, encoded by SLC28A3.
- thymidine [extracellular] → thymidine [cytosol]. (reversible), encoded by SLC29A1 or SLC29A2.
- guanine [cytosol] → guanine [extracellular]. HMR_4985, encoded by SLC29A2.
- guanine [extracellular] → guanine [cytosol]. (reversible), encoded by SLC29A2.
- creatine [cytosol] → creatine [extracellular]. HMR_4992, encoded by SLC6A8.
- creatine [extracellular] + 2 Na+ [extracellular] → creatine [cytosol] + 2 Na+ [cytosol]. HMR_8429, encoded by SLC6A8.
- creatine [extracellular] → creatine [cytosol]. (reversible), encoded by SLC6A8.
- spermidine [cytosol] → spermidine [extracellular]. HMR_4994, encoded by SLC22A1.
- spermidine [extracellular] → spermidine [cytosol]. (reversible), encoded by SLC22A1.
- histamine [cytosol] → histamine [extracellular]. HMR_4999, encoded by SLC22A2 or SLC22A3 or SLC22A1.
- histamine [extracellular] → histamine [cytosol]. (reversible), encoded by SLC22A2 or SLC22A3 or SLC22A1.
- 2 ATP [cytosol] + 2 H2O [cytosol] + 3 histamine [cytosol] → 2 ADP [cytosol] + 3 histamine [extracellular] + 2 Pi [cytosol]. HMR_7633, encoded by SLC18A1 or SLC18A2.
- histamine + SAM + 5.008e-05 prot_P50135 → H+ + SAH + N-methylhistamine in the extracellular. S-Adenosyl-L-Methionine:Histamine N-Tele-Methyltransferase, Extracellular (No1), encoded by HNMT.
- N-methylhistamine [extracellular] → N-methylhistamine [cytosol]. Facilitated Diffusion Through Uniport Oct1 into Extracellular Space (reversible) (EC 3.6.3.44), encoded by SLC22A3.
- N-methylhistamine [cytosol] → N-methylhistamine [extracellular]. Facilitated Diffusion Through Uniport Oct1 into Extracellular Space (EC 3.6.3.44), encoded by SLC22A3.
- ATP [cytosol] + H2O [cytosol] + histamine [cytosol] → ADP [cytosol] + H+ [cytosol] + histamine [extracellular] + Pi [cytosol]. Histamine Secretion via Secretory Vesicle (ATP Driven) (EC 2.7.1.1), encoded by SLC18A1 or SLC18A2.
- ethanol [cytosol] → ethanol [extracellular]. HMR_5000, no gene assigned.
- ethanol [extracellular] → ethanol [cytosol]. (reversible), no gene assigned.
- ethanol [cytosol] → ethanol [peroxisome]. HMR_8756, no gene assigned.
- ethanol [peroxisome] → ethanol [cytosol]. (reversible), no gene assigned.
- cytidine [cytosol] → cytidine [extracellular]. HMR_5003, encoded by SLC29A1 or SLC29A2.
- cytidine [extracellular] + Na+ [extracellular] → cytidine [cytosol] + Na+ [cytosol]. HMR_5038, encoded by SLC28A1.
- cytidine [cytosol] → cytidine [nucleus]. HMR_8447, no gene assigned.
- cytidine [nucleus] → cytidine [cytosol]. (reversible), no gene assigned.
- cytidine [cytosol] → cytidine [lysosome]. HMR_7722, encoded by SLC29A3.
- cytidine [lysosome] → cytidine [cytosol]. (reversible), encoded by SLC29A3.
- cytidine [cytosol] + H+ [cytosol] → cytidine [extracellular] + H+ [extracellular]. Cytidine Transport in via Proton Symport, Reversible (reversible), encoded by SLC28A3.
- cytidine [extracellular] + 2 Na+ [extracellular] → cytidine [cytosol] + 2 Na+ [cytosol]. HMR_6361, encoded by SLC28A3.
- cytidine [extracellular] + H+ [extracellular] → cytidine [cytosol] + H+ [cytosol]. Cytidine Transport in via Proton Symport, Reversible, encoded by SLC28A3.
- cytidine [extracellular] → cytidine [cytosol]. (reversible), encoded by SLC29A1 or SLC29A2.
- deoxyuridine [cytosol] → deoxyuridine [extracellular]. HMR_5008, encoded by SLC29A1 or SLC29A2.
- deoxyuridine [extracellular] + Na+ [extracellular] → deoxyuridine [cytosol] + Na+ [cytosol]. HMR_6352, encoded by SLC28A2 or SLC28A1 or SLC28A3.
- deoxyuridine [extracellular] + 2 Na+ [extracellular] → deoxyuridine [cytosol] + 2 Na+ [cytosol]. HMR 6362, encoded by SLC28A3.
- deoxyuridine [extracellular] → deoxyuridine [cytosol]. (reversible), encoded by SLC29A1 or SLC29A2.
- pyridoxamine [cytosol] → pyridoxamine [extracellular]. HMR_5010, no gene assigned.
- pyridoxamine [extracellular] → pyridoxamine [cytosol]. (reversible), no gene assigned.
- spermine [cytosol] → spermine [extracellular]. HMR_5013, encoded by SLC22A1.
- spermine [extracellular] → spermine [cytosol]. (reversible), encoded by SLC22A1.
- spermine [cytosol] → spermine [peroxisome]. HMR_6928, no gene assigned.
- spermine [peroxisome] → spermine [cytosol]. (reversible), no gene assigned.
- glucose [cytosol] → glucose [extracellular]. HMR_5029, encoded by SLC2A3 or SLC2A9 or SLC2A1 or SLC2A11 or SLC2A8 or SLC5A2 or SLC2A5 or SLC2A12 or SLC2A6 or SLC2A2 or SLC2A14 or SLC2A4 or SLC2A7 or SLC2A10.
- glucose [extracellular] + Na+ [extracellular] → glucose [cytosol] + Na+ [cytosol]. HMR_5450, encoded by SLC5A9 or SLC5A2 or SLC5A12 or SLC5A10 or SLC5A11.
- glucose [cytosol] → glucose [Golgi apparatus]. HMR_7675, encoded by SLC2A1.
- glucose [Golgi apparatus] → glucose [cytosol]. (reversible), encoded by SLC2A1.
- glucose [cytosol] → glucose [endoplasmic reticulum]. HMR_5027, encoded by SLC2A1.
- glucose [endoplasmic reticulum] → glucose [cytosol]. (reversible), encoded by SLC2A1.
- glucose [cytosol] + 2 H+ [cytosol] → glucose [extracellular] + 2 H+ [extracellular]. Transport of D-Glucose  via Proton Symport (reversible) (EC 3.2.1.50), encoded by SLC5A1.
- glucose [extracellular] + 2 Na+ [extracellular] → glucose [cytosol] + 2 Na+ [cytosol]. HMR_8884, encoded by SLC5A1.
- glucose [extracellular] + 2 H+ [extracellular] → glucose [cytosol] + 2 H+ [cytosol]. Transport of D-Glucose  via Proton Symport (EC 3.2.1.50), encoded by SLC5A1.
- ATP [cytosol] + glucose [extracellular] + H2O [cytosol] + 2 Na+ [extracellular] → ADP [cytosol] + glucose [cytosol] + H+ [cytosol] + 2 Na+ [cytosol] + Pi [cytosol]. Transport of D-Glucose from Extracellular Space to Cytosol of Mucosal Cells in Small Intestine, encoded by SLC5A1.
- glucose [extracellular] → glucose [cytosol]. (reversible), encoded by SLC2A3 or SLC2A9 or SLC2A1 or SLC2A11 or SLC2A8 or SLC5A2 or SLC2A5 or SLC2A12 or SLC2A6 or SLC2A2 or SLC2A14 or SLC2A4 or SLC2A7 or SLC2A10.
- uridine [cytosol] → uridine [extracellular]. HMR_5035, encoded by SLC29A1 or SLC29A2.
- Na+ [extracellular] + uridine [extracellular] → Na+ [cytosol] + uridine [cytosol]. HMR_6351, encoded by SLC28A2 or SLC28A1.
- uridine [cytosol] → uridine [mitochondria]. HMR_7719, encoded by SLC29A1.
- uridine [mitochondria] → uridine [cytosol]. (reversible), encoded by SLC29A1.
- uridine [cytosol] → uridine [lysosome]. HMR_7718, encoded by SLC29A3.
- uridine [lysosome] → uridine [cytosol]. (reversible), encoded by SLC29A3.
- H+ [cytosol] + uridine [cytosol] → H+ [extracellular] + uridine [extracellular]. Uridine Transport in via Proton Symport Reversible (reversible), encoded by SLC28A3.
- 2 Na+ [extracellular] + uridine [extracellular] → 2 Na+ [cytosol] + uridine [cytosol]. HMR_6358, encoded by SLC28A3.
- H+ [extracellular] + uridine [extracellular] → H+ [cytosol] + uridine [cytosol]. Uridine Transport in via Proton Symport Reversible, encoded by SLC28A3.
- uridine [extracellular] → uridine [cytosol]. (reversible), encoded by SLC29A1 or SLC29A2.
- deoxyadenosine [extracellular] + Na+ [extracellular] → deoxyadenosine [cytosol] + Na+ [cytosol]. HMR_5039, encoded by SLC28A1.
- deoxyadenosine [cytosol] → deoxyadenosine [extracellular]. HMR_6367, encoded by SLC29A1 or SLC29A2.
- deoxyadenosine [extracellular] + 2 Na+ [extracellular] → deoxyadenosine [cytosol] + 2 Na+ [cytosol]. HMR 6363, encoded by SLC28A3.
- deoxyadenosine [extracellular] → deoxyadenosine [cytosol]. (reversible), encoded by SLC29A1 or SLC29A2.
- deoxycytidine [extracellular] + Na+ [extracellular] → deoxycytidine [cytosol] + Na+ [cytosol]. HMR_5040, encoded by SLC28A1.
- deoxycytidine [cytosol] → deoxycytidine [extracellular]. HMR_6368, encoded by SLC29A1 or SLC29A2.
- deoxycytidine [extracellular] + 2 Na+ [extracellular] → deoxycytidine [cytosol] + 2 Na+ [cytosol]. HMR 6364, encoded by SLC28A3.
- deoxycytidine [cytosol] → deoxycytidine [mitochondria]. HMR_8475, encoded by SLC29A1 or SLC29A2.
- deoxycytidine [mitochondria] → deoxycytidine [cytosol]. (reversible), encoded by SLC29A1 or SLC29A2.
- deoxycytidine [cytosol] → deoxycytidine [nucleus]. HMR 8476, encoded by SLC29A1 or SLC29A2.
- deoxycytidine [nucleus] → deoxycytidine [cytosol]. (reversible), encoded by SLC29A1 or SLC29A2.
- deoxycytidine [extracellular] → deoxycytidine [cytosol]. (reversible), encoded by SLC29A1 or SLC29A2.
- deoxyguanosine [extracellular] + Na+ [extracellular] → deoxyguanosine [cytosol] + Na+ [cytosol]. HMR_5041, encoded by SLC28A2.
- deoxyguanosine [cytosol] → deoxyguanosine [extracellular]. HMR_6366, encoded by SLC29A1 or SLC29A2.
- deoxyguanosine [extracellular] + 2 Na+ [extracellular] → deoxyguanosine [cytosol] + 2 Na+ [cytosol]. HMR 6359, encoded by SLC28A3.
- deoxyguanosine [cytosol] → deoxyguanosine [mitochondria]. HMR_4997, encoded by SLC29A1 or SLC29A2.
- deoxyguanosine [extracellular] → deoxyguanosine [cytosol]. (reversible), encoded by SLC29A1 or SLC29A2.
- antitrypsin [cytosol] → antitrypsin [extracellular]. HMR_5202, no gene assigned.
- antitrypsin [extracellular] → antitrypsin [lysosome]. HMR_5201, no gene assigned.
- antitrypsin [extracellular] → antitrypsin [cytosol]. (reversible), no gene assigned.
- apoA1 [cytosol] → apoA1 [extracellular]. HMR_5206, no gene assigned.
- apoA1 [extracellular] → apoA1 [lysosome]. HMR_5204, no gene assigned.
- apoA1 [extracellular] → apoA1 [cytosol]. (reversible), no gene assigned.
- haptoglobin [cytosol] → haptoglobin [extracellular]. HMR_5215, no gene assigned.
- haptoglobin [extracellular] → haptoglobin [lysosome]. HMR_5214, no gene assigned.
- haptoglobin [extracellular] → haptoglobin [cytosol]. (reversible), no gene assigned.
- 2 Na+ [extracellular] + taurolithocholate [extracellular] → 2 Na+ [cytosol] + taurolithocholate [cytosol]. HMR_5435, encoded by SLC10A1 or SLC10A2.
- 2 Na+ [extracellular] + tauroursodeoxycholate [extracellular] → 2 Na+ [cytosol] + tauroursodeoxycholate [cytosol]. HMR_5437, encoded by SLC10A1 or SLC10A2.
- ATP [cytosol] + H2O [cytosol] + S-glutathionyl-2-4-dinitrobenzene [cytosol] → ADP [cytosol] + Pi [cytosol] + S-glutathionyl-2-4-dinitrobenzene [extracellular]. HMR_5444, encoded by ABCC5.
- ATP [cytosol] + H2O [cytosol] + S-glutathionyl-ethacrynic acid [cytosol] → ADP [cytosol] + Pi [cytosol] + S-glutathionyl-ethacrynic acid [extracellular]. HMR_5445, encoded by ABCC5.
- Fe2+ [extracellular] + H+ [extracellular] → Fe2+ [cytosol] + H+ [cytosol]. HMR_5987, encoded by SLC11A1 or SLC11A2 or SLC40A1.
- Fe2+ [cytosol] → Fe2+ [extracellular]. HMR_9197, encoded by SLC40A1.
- Fe2+ [cytosol] → Fe2+ [mitochondria]. HMR_5420, encoded by SLC25A37 or SLC25A28.
- H+ [extracellular] + zinc [extracellular] → H+ [cytosol] + zinc [cytosol]. HMR_5989, encoded by SLC7A6 or SLC39A14 or SLC11A2 or SLC39A8 or SLC39A5 or SLC39A6 or SLC39A3 or SLC39A1 or SLC39A4 or SLC39A2 or SLC39A10.
- zinc [cytosol] → zinc [extracellular]. HMR_6370, encoded by SLC30A1.
- thyroxine [cytosol] → thyroxine [extracellular]. HMR_6055, encoded by SLCO4A1 or SLCO1B1 or SLCO1C1 or SLC16A2 or SLCO3A1.
- thyroxine [extracellular] → thyroxine [cytosol]. (reversible), encoded by SLCO4A1 or SLCO1B1 or SLCO1C1 or SLC16A2 or SLCO3A1.
- triiodothyronine [cytosol] → triiodothyronine [extracellular]. HMR_6056, encoded by SLC16A2.
- triiodothyronine [extracellular] → triiodothyronine [cytosol]. (reversible), encoded by SLC16A2.
- triiodothyronine [cytosol] → triiodothyronine [endoplasmic reticulum]. HMR_6797, no gene assigned.
- triiodothyronine [endoplasmic reticulum] → triiodothyronine [cytosol]. (reversible), no gene assigned.
- H+ [extracellular] + thiamin [extracellular] → H+ [cytosol] + thiamin [cytosol]. HMR_6059, encoded by SLC19A2 or SLC19A3.
- H+ [extracellular] + thiamin [cytosol] → H+ [cytosol] + thiamin [extracellular]. Thiamine Transport in via Proton Antiport (reversible), encoded by SLC19A2 or SLC19A3.
- H+ [cytosol] + thiamin [extracellular] → H+ [extracellular] + thiamin [cytosol]. Thiamine Transport in via Proton Antiport, encoded by SLC19A2 or SLC19A3.
- noradrenaline [cytosol] → noradrenaline [extracellular]. HMR_6241, encoded by SLC22A2 or SLC22A3 or SLC29A4 or SLC22A1.
- 2 Na+ [extracellular] + noradrenaline [extracellular] → 2 Na+ [cytosol] + noradrenaline [cytosol]. HMR_6242, encoded by SLC6A2 or SLC6A3.
- 2 ATP [cytosol] + 2 H2O [cytosol] + 3 noradrenaline [cytosol] → 2 ADP [cytosol] + 3 noradrenaline [extracellular] + 2 Pi [cytosol]. HMR_7637, encoded by SLC18A1 or SLC18A2.
- Na+ [extracellular] + noradrenaline [extracellular] → Na+ [cytosol] + noradrenaline [cytosol]. HMR 9615, encoded by SLC6A2 or SLC6A3.
- ATP [cytosol] + H2O [cytosol] + noradrenaline [cytosol] → ADP [cytosol] + H+ [cytosol] + noradrenaline [extracellular] + Pi [cytosol]. Secretion of Noradrenaline  via Secretory Vesicle (ATP Driven) (EC 2.7.7.18), encoded by SLC18A1 or SLC18A2.
- noradrenaline [extracellular] → noradrenaline [cytosol]. (reversible), encoded by SLC22A2 or SLC22A3 or SLC29A4 or SLC22A1.
- serotonin [cytosol] → serotonin [extracellular]. HMR_6243, encoded by SLC22A2 or SLC22A3 or SLC29A4 or SLC22A1.
- 2 K+ [cytosol] + 2 Na+ [extracellular] + serotonin [extracellular] → 2 K+ [extracellular] + 2 Na+ [cytosol] + serotonin [cytosol]. HMR_6244, encoded by SLC6A4.
- H+ [cytosol] + serotonin [cytosol] → H+ [extracellular] + serotonin [extracellular]. Serotonin Transport by Ent4 (reversible), encoded by SLC29A4.
- H+ [extracellular] + serotonin [extracellular] → H+ [cytosol] + serotonin [cytosol]. Serotonin Transport by Ent4, encoded by SLC29A4.
- serotonin [extracellular] → serotonin [cytosol]. (reversible), encoded by SLC22A2 or SLC22A3 or SLC29A4 or SLC22A1.
- prostaglandin E2 [extracellular] → prostaglandin E2 [cytosol]. HMR_6246, encoded by SLC22A2 or SLC22A3 or SLCO2A1 or SLC22A1 or SLCO3A1.
- ATP [cytosol] + H2O [cytosol] + prostaglandin E2 [cytosol] → ADP [cytosol] + Pi [cytosol] + prostaglandin E2 [extracellular]. HMR_8935, encoded by ABCC4.
- ATP [cytosol] + H2O [cytosol] + prostaglandin E2 [cytosol] → ADP [cytosol] + H+ [cytosol] + Pi [cytosol] + prostaglandin E2 [extracellular]. Prostaglandine E2 Transport (ATP-Dependent), encoded by ABCC4.
- prostaglandin F2alpha [extracellular] → prostaglandin F2alpha [cytosol]. HMR_6247, encoded by SLC22A2 or SLC22A3 or SLCO2A1 or SLC22A1.
- thromboxane B2 [cytosol] → thromboxane B2 [extracellular]. HMR_6253, encoded by SLC22A10.
- thromboxane B2 [extracellular] → thromboxane B2 [cytosol]. (reversible), encoded by SLC22A10.
- leukotriene A4 [cytosol] → leukotriene A4 [extracellular]. HMR_6254, encoded by SLC22A10.
- leukotriene A4 [extracellular] → leukotriene A4 [cytosol]. (reversible), encoded by SLC22A10.
- leukotriene A4 [cytosol] → leukotriene A4 [nucleus]. HMR_1094, no gene assigned.
- leukotriene A4 [nucleus] → leukotriene A4 [cytosol]. (reversible), no gene assigned.
- leukotriene B4 [cytosol] → leukotriene B4 [extracellular]. HMR_6255, encoded by SLC22A10.
- leukotriene B4 [extracellular] → leukotriene B4 [cytosol]. (reversible), encoded by SLC22A10.
- leukotriene B4 [cytosol] → leukotriene B4 [peroxisome]. HMR 1104, no gene assigned.
- leukotriene B4 [peroxisome] → leukotriene B4 [cytosol]. (reversible), no gene assigned.
- leukotriene F4 [cytosol] → leukotriene F4 [extracellular]. HMR_6256, encoded by SLC22A10.
- leukotriene F4 [extracellular] → leukotriene F4 [cytosol]. (reversible), encoded by SLC22A10.
- reverse triiodthyronine [cytosol] → reverse triiodthyronine [extracellular]. HMR_6257, encoded by SLCO4A1 or SLCO1B1 or SLCO1C1.
- reverse triiodthyronine [extracellular] → reverse triiodthyronine [cytosol]. (reversible), encoded by SLCO4A1 or SLCO1B1 or SLCO1C1.
- prostaglandin A1 [cytosol] → prostaglandin A1 [extracellular]. HMR_6259, encoded by SLC22A10.
- prostaglandin A1 [extracellular] → prostaglandin A1 [cytosol]. (reversible), encoded by SLC22A10.
- prostaglandin D2 [extracellular] → prostaglandin D2 [cytosol]. HMR_6266, encoded by SLCO2A1.
- deoxyinosine [extracellular] + Na+ [extracellular] → deoxyinosine [cytosol] + Na+ [cytosol]. HMR_6354, encoded by SLC28A2 or SLC28A3.
- deoxyinosine [cytosol] → deoxyinosine [extracellular]. HMR_6369, encoded by SLC29A1 or SLC29A2.
- deoxyinosine [extracellular] + 2 Na+ [extracellular] → deoxyinosine [cytosol] + 2 Na+ [cytosol]. HMR 6365, encoded by SLC28A3.
- ATP [cytosol] + H2O [cytosol] + sulfotaurolithocholate [cytosol] → ADP [cytosol] + Pi [cytosol] + sulfotaurolithocholate [extracellular]. HMR_6392, encoded by ABCC1.
- Na+ [extracellular] + sulfotaurolithocholate [extracellular] → Na+ [cytosol] + sulfotaurolithocholate [cytosol]. HMR 9621, encoded by SLC10A6.
- ATP [cytosol] + H2O [cytosol] + sulfotaurolithocholate [cytosol] → ADP [cytosol] + H+ [cytosol] + Pi [cytosol] + sulfotaurolithocholate [extracellular]. ATP-Binding Cassette (ABC) Tcdb:3.A.1.208.8, encoded by ABCC1.
- alpha-tocotrienol [cytosol] → alpha-tocotrienol [extracellular]. HMR_6424, no gene assigned.
- alpha-tocotrienol [extracellular] → alpha-tocotrienol [cytosol]. (reversible), no gene assigned.
- alpha-tocotrienol [cytosol] → alpha-tocotrienol [endoplasmic reticulum]. HMR_6425, no gene assigned.
- alpha-tocotrienol [endoplasmic reticulum] → alpha-tocotrienol [cytosol]. (reversible), no gene assigned.
- gamma-tocopherol [cytosol] → gamma-tocopherol [extracellular]. HMR_6462, no gene assigned.
- gamma-tocopherol [extracellular] → gamma-tocopherol [cytosol]. (reversible), no gene assigned.
- gamma-tocopherol [cytosol] → gamma-tocopherol [endoplasmic reticulum]. HMR_6463, no gene assigned.
- gamma-tocopherol [endoplasmic reticulum] → gamma-tocopherol [cytosol]. (reversible), no gene assigned.
- alpha-tocopherol [cytosol] → alpha-tocopherol [extracellular]. HMR_6474, encoded by NPC1L1 or SCARB1.
- alpha-tocopherol [extracellular] → alpha-tocopherol [cytosol]. (reversible), encoded by NPC1L1 or SCARB1.
- alpha-tocopherol [cytosol] → alpha-tocopherol [endoplasmic reticulum]. HMR_6475, no gene assigned.
- alpha-tocopherol [endoplasmic reticulum] → alpha-tocopherol [cytosol]. (reversible), no gene assigned.